Gut microbiome atlas model msp_0013: Glyoxylate and dicarboxylate metabolism
Organism: Ruminococcus bicirculans (metagenomic species pangenome msp_0013)
9 reactions.
The model file names no subsystems; reactions are grouped by the subsystem or pathway that their identifiers have in BiGG, VMH, KEGG or MetaCyc, so a group may be only a fragment of its pathway.

1. Formate:NAD+ oxidoreductase, EC 1.2.1.2
   NAD + Formate => NADH + CO2  (cytosol)

2. glycine synthase, EC 2.1.2.10
   NAD + Glycine + Tetrahydrofolate <=> NADH + CO2 + NH3 + 5-10-Methylenetetrahydrofolate  (cytosol)

3. 2-Phosphoglycolate phosphohydrolase, EC 3.1.3.18
   H2O + 2-Phosphoglycolate => Phosphate + H+ + Glycolate  (cytosol)

4. (S)-2-Hydroxy-acid:oxygen 2-oxidoreductase, EC 1.1.3.15
   O2 + Glycolate => H2O2 + Glyoxalate  (cytosol)

5. Glycolate:NAD+ oxidoreductase, EC 1.1.1.26, 1.1.1.29
   NADH + Glyoxalate + H+ => NAD + Glycolate  (cytosol)

6. Glycol:NAD+ oxidoreductase, EC 1.1.1.77
   NAD + 1,2-Ethanediol <=> NADH + H+ + Glycolaldehyde  (cytosol)

7. glycolaldehyde:NAD+ oxidoreductase, EC 1.2.1.21
   H2O + NAD + Glycolaldehyde => NADH + 2 H+ + Glycolate  (cytosol)

8. (R)-3-Hydroxybutanoyl-CoA:NADP+ oxidoreductase, EC 1.1.1.36
   NADPH + H+ + Acetoacetyl-CoA => NADP + (R)-3-Hydroxybutanoyl-CoA  (cytosol)

9. L-Glutamate:ferredoxin oxidoreductase (transaminating), EC 1.4.7.1
   2-Oxoglutarate + L-Glutamine + 2 H+ + 2 Reducedferredoxin => 2 L-Glutamate + 2 Oxidizedferredoxin  (cytosol)